One subsystem of NT5008 (franciscozorrilla/melanie_screen_GEMs), a genome-scale metabolic model of an organism or community that the file does not name: 3 reactions and 7 genes.
The model file names no subsystems; reactions are grouped by the subsystem or pathway that their identifiers have in BiGG, VMH, KEGG or MetaCyc, so a group may be only a fragment of its pathway.

reaction | equation | compartment | EC | gene rule | PMID
L-arginine transport via ABC system | ATP [cytosol] + H2O [cytosol] + L-Arginine [extracellular space] → ADP [cytosol] + L-Arginine [cytosol] + H+ [cytosol] + Phosphate [cytosol] | several | 3.6.3.21 | NZ_AAXG02000010_1_1 or (NZ_AAXG02000010_1_80 and NZ_AAXG02000010_1_82) | -
L-lysine transport via ABC system | ATP [cytosol] + H2O [cytosol] + L-Lysine [extracellular space] → ADP [cytosol] + H+ [cytosol] + L-Lysine [cytosol] + Phosphate [cytosol] | several | 3.6.3.21 | NZ_AAXG02000010_1_1 | -
L-threonine transport via ABC system | ATP [cytosol] + H2O [cytosol] + L-Threonine [extracellular space] → ADP [cytosol] + H+ [cytosol] + Phosphate [cytosol] + L-Threonine [cytosol] | several | - | (NZ_AAXG02000005_1_61 and NZ_AAXG02000005_1_63 and NZ_AAXG02000005_1_64) or (NZ_AAXG02000005_1_61 and NZ_AAXG02000005_1_62 and NZ_AAXG02000005_1_63 and NZ_AAXG02000005_1_64) | -

Subsystem: ATP-driven transport